IEC1907 (opencobra/cobratoolbox): Citric Acid Cycle
Organism: Homo sapiens
12 reactions and 23 genes.
The model file names no subsystems; reactions are grouped by the subsystem or pathway that their identifiers have in BiGG, VMH, KEGG or MetaCyc, so a group may be only a fragment of its pathway.

reaction | equation | compartment | EC | gene rule | PMID
ATP-Citrate lyase | Coenzyme A + ATP(4-) + Citrate → Acetyl-CoA + ADP + hydrogenphosphate + Oxaloacetate | cytosol | 2.3.3.8, 4.1.3.6 | (ACLY) or (ACLY) | -
malate dehydrogenase | Nicotinamide adenine dinucleotide + (S)-malate(2-) ⇌ proton + Nicotinamide adenine dinucleotide - reduced + Oxaloacetate | cytosol | 1.1.1.299, 1.1.1.37 | (MDH1B) or (MDH1) | -
aconitase | Citrate ⇌ Isocitrate | cytosol | 4.2.1.3 | (IREB2) or (ACO1) | -
fumarase | H2O + Fumarate ⇌ (S)-malate(2-) | cytosol | 4.2.1.2 | FH | -
malate dehydrogenase, mitochondrial | Nicotinamide adenine dinucleotide + (S)-malate(2-) ⇌ Nicotinamide adenine dinucleotide - reduced + proton + Oxaloacetate | mitochondrion | 1.1.1.299, 1.1.1.37 | MDH2 | -
citrate synthase | H2O + Oxaloacetate + Acetyl-CoA → Citrate + Coenzyme A + proton | mitochondrion | 2.3.3.1, 2.3.3.16, 2.3.3.3 | (CS) or (CS) | -
Aconitate hydratase | Citrate ⇌ Isocitrate | mitochondrion | 4.2.1.3 | ACO2 | -
Isocitrate dehydrogenase (NAD+) | Isocitrate + Nicotinamide adenine dinucleotide → 2-Oxoglutarate + CO2 + Nicotinamide adenine dinucleotide - reduced | mitochondrion | 1.1.1.286, 1.1.1.41 | (IDH3G and IDH3B and IDH3A) or (IDH3B and IDH3G and IDH3A) or (IDH3B and IDH3G and IDH3A) or (IDH3B and IDH3G and IDH3A) or (IDH3G and IDH3A and IDH3B) or (IDH3G and IDH3A and IDH3B) | -
2-oxoglutarate dehydrogenase | 2-Oxoglutarate + Coenzyme A + Nicotinamide adenine dinucleotide → CO2 + Nicotinamide adenine dinucleotide - reduced + Succinyl-CoA | mitochondrion | 1.2.1.52, 1.2.4.2, 1.8.1.4 | (OGDH) and (DLD and PDHX) and (DLST) or (OGDH) and (DLD and PDHX) and (DLST) | -
Succinate--CoA ligase (GDP-forming) | Coenzyme A + GTP + Succinate ⇌ Succinyl-CoA + hydrogenphosphate + GDP | mitochondrion | 6.2.1.4 | SUCLG1 and SUCLG2 | -
Succinate--CoA ligase (ADP-forming) | Coenzyme A + ATP(4-) + Succinate ⇌ Succinyl-CoA + ADP + hydrogenphosphate | mitochondrion | 6.2.1.5 | SUCLG1 and SUCLA2 | -
succinate dehydrogenase | Flavin adenine dinucleotide oxidized + Succinate ⇌ Flavin adenine dinucleotide reduced + Fumarate | mitochondrion | 1.3.5.1 | SDHA and SDHD and SDHC and SDHB | -

Genes: ACLY, IREB2, ACO1, ACO2, OGDH, DLD, PDHX, DLST, CS, FH, IDH3G, IDH3B, IDH3A, MDH1B, MDH1, MDH2, SDHA, SDHD, SDHC, SDHB, SUCLG1, SUCLG2, SUCLA2